Generic genome-scale metabolic model of Homo sapiens (QuantitativeBiology/ai-hackathon-humangem): Glutathione metabolism
Organism: Homo sapiens
17 reactions and 32 genes.

1. S-(hydroxymethyl)glutathione dehydrogenase, EC 1.1.1.284
   formylglutathione + H+ + NADH <=> hydroxymethylglutathione + NAD+  (cytosol)
   Genes: ADH5
   Evidence: PMID 18288723

2. S-Formylglutathione hydrolase, EC 3.1.2.12
   formylglutathione + H2O => formate + GSH + H+  (cytosol)
   Genes: ESD
   Evidence: PMID 18288723

3. glutathione:hydrogen-peroxide oxidoreductase, EC 1.11.1.9, 1.11.1.24, 1.11.1.25, 1.11.1.26, 1.11.1.27, 1.11.1.28, 1.11.1.29
   2 GSH + H2O2 => GSSG + 2 H2O  (cytosol)
   Genes: GPX7 or PRDX1 or PRDX6 or PRDX5 or GPX8 or PRDX3 or GPX4 or PRDX2 or GPX2 or GPX6 or GPX3 or GPX5 or GPX1
   Evidence: PMID 12427732, 2229017, 25178, 28781, 4209402, 6882790, 7437054

4. glutathione:NAD+ oxidoreductase, EC 1.8.1.7
   GSSG + H+ + NADH => 2 GSH + NAD+  (cytosol)
   Genes: GSR
   Evidence: PMID 10781871, 12821209, 237878, 31912, 4380255, 8981046, 9621574

5. glutathione gamma-glutamylaminopeptidase, EC 2.3.2.2, 3.4.11.4
   GSH + H2O => cys-gly + glutamate  (cytosol)
   Genes: GGT5 or GGT1 or GGTLC2 or GGT7 or GGT6 or GGTLC3
   Evidence: PMID 1968061, 3511062

6. L-cysteinylglycine dipeptidase, EC 3.4.11.1, 3.4.11.2
   cys-gly + H2O => cysteine + glycine  (cytosol)
   Genes: LAP3 or NPEPPS or ANPEP
   Evidence: PMID 16189153, 9751082

7. L-glutamate:L-cysteine gamma-ligase (ADP-forming), EC 6.3.2.2
   ATP + cysteine + glutamate => ADP + gamma-glutamyl-cysteine + H+ + Pi  (cytosol)
   Genes: GCLC and GCLM
   Evidence: PMID 10218110, 10978506

8. gamma-L-glutamyl-L-cysteine:glycine ligase (ADP-forming), EC 6.3.2.3
   ATP + gamma-glutamyl-cysteine + glycine => ADP + GSH + H+ + Pi  (cytosol)
   Genes: GSS
   Evidence: PMID 10978506, 11080313, 2888673

9. gamma-glutamyltransferase (alanine), EC 2.3.2.2
   alanine [cytosol] + GSH [cytosol] => (5-L-glutamyl)-L-amino acid [extracellular] + cys-gly [extracellular]
   Genes: GGT5 or GGT1 or GGTLC2 or GGT7 or GGTLC1 or GGT6

10. gamma-glutamylcyclotransferase ((5-L-glutamyl)-L-amino acid), EC 4.3.2.9
   (5-L-glutamyl)-L-amino acid [extracellular] => 5-oxoproline [cytosol] + alanine [cytosol]
   Genes: GGCT or GGACT

11. 5-oxo-L-proline amidohydrolase (ATP-hydrolysing), EC 3.5.2.9
   5-oxoproline + ATP + 2 H2O => ADP + glutamate + H+ + Pi  (cytosol)
   Genes: OPLAH
   Evidence: PMID 10078874, 9516961

12. L-cysteinylglycine dipeptidase, EC 3.4.11.1, 3.4.11.2
   cys-gly + H2O => cysteine + glycine  (extracellular)
   Genes: LAP3 or NPEPPS or ANPEP
   Evidence: PMID 16189153, 9751082

13. gamma-glutamylcyclotransferase (gamma-glutamyl-cysteine), EC 4.3.2.9
   gamma-glutamyl-cysteine => 5-oxoproline + cysteine  (cytosol)
   Genes: GGCT or GGACT
   Evidence: PMID 6137189

14. glutathione:hydrogen-peroxide oxidoreductase, EC 1.11.1.9, 1.11.1.24, 1.11.1.25, 1.11.1.26, 1.11.1.27, 1.11.1.28, 1.11.1.29
   2 GSH + H2O2 => GSSG + 2 H2O  (extracellular)
   Genes: GPX7 or PRDX1 or PRDX6 or PRDX5 or GPX8 or GPX4 or PRDX2 or GPX2 or GPX6 or GPX3 or GPX5 or GPX1
   Evidence: PMID 12427732, 2229017, 25178, 28781, 4209402, 6882790, 7437054

15. glutathione gamma-glutamylaminopeptidase, EC 2.3.2.2, 3.4.11.4
   GSH + H2O => cys-gly + glutamate  (extracellular)
   Genes: GGT5 or GGT1 or GGTLC2 or GGT7 or GGT6 or GGTLC3
   Evidence: PMID 1968061, 3511062

16. glutathione:NAD+ oxidoreductase, EC 1.8.1.7
   GSSG + H+ + NADH => 2 GSH + NAD+  (mitochondria)
   Genes: GSR
   Evidence: PMID 10781871, 12821209, 237878, 31912, 4380255, 8981046, 9621574

17. glutathione:hydrogen-peroxide oxidoreductase, EC 1.11.1.9, 1.11.1.24, 1.11.1.25, 1.11.1.26, 1.11.1.27, 1.11.1.28, 1.11.1.29
   2 GSH + H2O2 => GSSG + 2 H2O  (mitochondria)
   Genes: GPX7 or PRDX1 or PRDX6 or PRDX5 or GPX8 or PRDX3 or GPX4 or PRDX2 or GPX2 or GPX6 or GPX3 or GPX5 or GPX1
   Evidence: PMID 12427732, 2229017, 25178, 28781, 4209402, 6882790, 7437054